ecModel (SysBioChalmers/EnzymeConstrained_humanModels): Omega-3 fatty acid metabolism
Organism: Homo sapiens
188 reactions and 38 genes.

- H+ + linolenoyl-CoA + NADPH + O2 → pmet_HMR_2472 in the cytosol. (arm), encoded by FADS2 or FADS1 or FADS3.
- 0.0073409 prot_O95864 [extracellular] + pmet_HMR_2472 [cytosol] → (6Z,9Z,12Z,15Z)-octadecatetraenoyl-CoA [cytosol] + 2 H2O [cytosol] + NADP+ [cytosol]. (No1), encoded by FADS2.
- (6Z,9Z,12Z,15Z)-octadecatetraenoyl-CoA + H+ + malonyl-CoA → pmet_HMR_2475 in the cytosol. (arm), encoded by ELOVL5 or ELOVL1 or ELOVL7 or ELOVL6.
- 0.00010288 prot_Q9NYP7 [extracellular] + pmet_HMR_2475 [cytosol] → 3-keto-eicosa-8,11,14,17-all-cis-tetraenoyl-CoA [cytosol] + CO2 [cytosol] + CoA [cytosol]. (No1), encoded by ELOVL5.
- 3-keto-eicosa-8,11,14,17-all-cis-tetraenoyl-CoA [cytosol] + H+ [cytosol] + NADPH [cytosol] + 4.7893e-05 prot_Q53GQ0 [extracellular] → 3(S)-hydroxy-all-cis-8,11,14,17-eicosatetraenoyl-CoA [cytosol] + NADP+ [cytosol]. (No1), encoded by HSD17B12.
- 3(S)-hydroxy-all-cis-8,11,14,17-eicosatetraenoyl-CoA → pmet_HMR_2480 in the cytosol. (arm), encoded by HACD3 or HIGD2A or HACD1 or HACD2.
- 6.6138e-11 prot_Q9P035 [extracellular] + pmet_HMR_2480 [cytosol] → eicosa-(2E,8Z,11Z,14Z,17Z)-pentaenoyl-CoA [cytosol] + H2O [cytosol]. (No1), encoded by HACD3.
- eicosa-(2E,8Z,11Z,14Z,17Z)-pentaenoyl-CoA [cytosol] + H+ [cytosol] + NADPH [cytosol] + 0.0016244 prot_Q9NZ01 [extracellular] → (8Z,11Z,14Z,17Z)-eicosatetraenoyl-CoA [cytosol] + NADP+ [cytosol]. (No1), encoded by TECR.
- (8Z,11Z,14Z,17Z)-eicosatetraenoyl-CoA + H+ + NADPH + O2 → pmet_HMR_2484 in the cytosol. (arm), encoded by FADS2 or FADS1 or FADS3.
- 0.0073409 prot_O95864 [extracellular] + pmet_HMR_2484 [cytosol] → (5Z,8Z,11Z,14Z,17Z)-eicosapentaenoyl-CoA [cytosol] + 2 H2O [cytosol] + NADP+ [cytosol]. (No1), encoded by FADS2.
- (5Z,8Z,11Z,14Z,17Z)-eicosapentaenoyl-CoA + H+ + malonyl-CoA → pmet_HMR_2486 in the cytosol. (arm), encoded by ELOVL5 or ELOVL1 or ELOVL7 or ELOVL6.
- 0.00010288 prot_Q9NYP7 [extracellular] + pmet_HMR_2486 [cytosol] → 3-oxo-docosa-7,10,13,16,19-all-cis-pentaenoyl-CoA [cytosol] + CO2 [cytosol] + CoA [cytosol]. (No1), encoded by ELOVL5.
- 3-oxo-docosa-7,10,13,16,19-all-cis-pentaenoyl-CoA [cytosol] + H+ [cytosol] + NADPH [cytosol] + 4.7893e-05 prot_Q53GQ0 [extracellular] → 3(S)-hydroxy-docosa-7,10,13,16,19-all-cis-pentaenoyl-CoA [cytosol] + NADP+ [cytosol]. (No1), encoded by HSD17B12.
- 3(S)-hydroxy-docosa-7,10,13,16,19-all-cis-pentaenoyl-CoA → pmet_HMR_2491 in the cytosol. (arm), encoded by HACD3 or HIGD2A or HACD1 or HACD2.
- 6.6138e-11 prot_Q9P035 [extracellular] + pmet_HMR_2491 [cytosol] → 2-trans-7,10,13,16,19-all-cis-docosahexaenoyl-CoA [cytosol] + H2O [cytosol]. (No1), encoded by HACD3.
- 2-trans-7,10,13,16,19-all-cis-docosahexaenoyl-CoA [cytosol] + H+ [cytosol] + NADPH [cytosol] + 0.0016244 prot_Q9NZ01 [extracellular] → (7Z,10Z,13Z,16Z,19Z)-docosapentaenoyl-CoA [cytosol] + NADP+ [cytosol]. (No1), encoded by TECR.
- (7Z,10Z,13Z,16Z,19Z)-docosapentaenoyl-CoA + H+ + malonyl-CoA → pmet_HMR_2497 in the cytosol. (arm), encoded by ELOVL5 or ELOVL1 or ELOVL7 or ELOVL6.
- 0.00010288 prot_Q9NYP7 [extracellular] + pmet_HMR_2497 [cytosol] → 3-oxo-tetracosa-9,12,15,18,21-all-cis-pentaenoyl-CoA [cytosol] + CO2 [cytosol] + CoA [cytosol]. (No1), encoded by ELOVL5.
- 3-oxo-tetracosa-9,12,15,18,21-all-cis-pentaenoyl-CoA [cytosol] + H+ [cytosol] + NADPH [cytosol] + 4.7893e-05 prot_Q53GQ0 [extracellular] → 3(S)-hydroxy-tetracosa-9,12,15,18,21-all-cis-pentaenoyl-CoA [cytosol] + NADP+ [cytosol]. (No1), encoded by HSD17B12.
- 3(S)-hydroxy-tetracosa-9,12,15,18,21-all-cis-pentaenoyl-CoA → pmet_HMR_2501 in the cytosol. (arm), encoded by HACD3 or HIGD2A or HACD1 or HACD2.
- 6.6138e-11 prot_Q9P035 [extracellular] + pmet_HMR_2501 [cytosol] → 2-trans-9,12,15,18,21-all-cis-tetracosahexaenoyl-CoA [cytosol] + H2O [cytosol]. (No1), encoded by HACD3.
- 2-trans-9,12,15,18,21-all-cis-tetracosahexaenoyl-CoA [cytosol] + H+ [cytosol] + NADPH [cytosol] + 0.0016244 prot_Q9NZ01 [extracellular] → (9Z,12Z,15Z,18Z,21Z)-tetracosapentaenoyl-CoA [cytosol] + NADP+ [cytosol]. (No1), encoded by TECR.
- (9Z,12Z,15Z,18Z,21Z)-tetracosapentaenoyl-CoA + H+ + NADH + O2 → pmet_HMR_2505 in the cytosol. (arm), encoded by FADS2 or FADS1 or FADS3.
- 0.0073409 prot_O95864 [extracellular] + pmet_HMR_2505 [cytosol] → (6Z,9Z,12Z,15Z,18Z,21Z)-tetracosahexaenoyl-CoA [cytosol] + 2 H2O [cytosol] + NAD+ [cytosol]. (No1), encoded by FADS2.
- 0.00079365 prot_O60427 [extracellular] + pmet_HMR_2505 [cytosol] → (6Z,9Z,12Z,15Z,18Z,21Z)-tetracosahexaenoyl-CoA [cytosol] + 2 H2O [cytosol] + NAD+ [cytosol]. (No2), encoded by FADS1.
- 0.00079365 prot_Q9Y5Q0 [extracellular] + pmet_HMR_2505 [cytosol] → (6Z,9Z,12Z,15Z,18Z,21Z)-tetracosahexaenoyl-CoA [cytosol] + 2 H2O [cytosol] + NAD+ [cytosol]. (No3), encoded by FADS3.
- 6.6138e-11 prot_Q9BW72 [extracellular] + pmet_HMR_2501 [cytosol] → 2-trans-9,12,15,18,21-all-cis-tetracosahexaenoyl-CoA [cytosol] + H2O [cytosol]. (No2), encoded by HIGD2A.
- 6.6138e-11 prot_B0YJ81 [extracellular] + pmet_HMR_2501 [cytosol] → 2-trans-9,12,15,18,21-all-cis-tetracosahexaenoyl-CoA [cytosol] + H2O [cytosol]. (No3), encoded by HACD1.
- 6.6138e-11 prot_Q6Y1H2 [extracellular] + pmet_HMR_2501 [cytosol] → 2-trans-9,12,15,18,21-all-cis-tetracosahexaenoyl-CoA [cytosol] + H2O [cytosol]. (No4), encoded by HACD2.
- 0.00010288 prot_Q9BW60 [extracellular] + pmet_HMR_2497 [cytosol] → 3-oxo-tetracosa-9,12,15,18,21-all-cis-pentaenoyl-CoA [cytosol] + CO2 [cytosol] + CoA [cytosol]. (No2), encoded by ELOVL1.
- 0.00010288 prot_A1L3X0 [extracellular] + pmet_HMR_2497 [cytosol] → 3-oxo-tetracosa-9,12,15,18,21-all-cis-pentaenoyl-CoA [cytosol] + CO2 [cytosol] + CoA [cytosol]. (No3), encoded by ELOVL7.
- 0.00010288 prot_Q9H5J4 [extracellular] + pmet_HMR_2497 [cytosol] → 3-oxo-tetracosa-9,12,15,18,21-all-cis-pentaenoyl-CoA [cytosol] + CO2 [cytosol] + CoA [cytosol]. (No4), encoded by ELOVL6.
- 6.6138e-11 prot_Q9BW72 [extracellular] + pmet_HMR_2491 [cytosol] → 2-trans-7,10,13,16,19-all-cis-docosahexaenoyl-CoA [cytosol] + H2O [cytosol]. (No2), encoded by HIGD2A.
- 6.6138e-11 prot_B0YJ81 [extracellular] + pmet_HMR_2491 [cytosol] → 2-trans-7,10,13,16,19-all-cis-docosahexaenoyl-CoA [cytosol] + H2O [cytosol]. (No3), encoded by HACD1.
- 6.6138e-11 prot_Q6Y1H2 [extracellular] + pmet_HMR_2491 [cytosol] → 2-trans-7,10,13,16,19-all-cis-docosahexaenoyl-CoA [cytosol] + H2O [cytosol]. (No4), encoded by HACD2.
- 0.00010288 prot_Q9BW60 [extracellular] + pmet_HMR_2486 [cytosol] → 3-oxo-docosa-7,10,13,16,19-all-cis-pentaenoyl-CoA [cytosol] + CO2 [cytosol] + CoA [cytosol]. (No2), encoded by ELOVL1.
- 0.00010288 prot_A1L3X0 [extracellular] + pmet_HMR_2486 [cytosol] → 3-oxo-docosa-7,10,13,16,19-all-cis-pentaenoyl-CoA [cytosol] + CO2 [cytosol] + CoA [cytosol]. (No3), encoded by ELOVL7.
- 0.00010288 prot_Q9H5J4 [extracellular] + pmet_HMR_2486 [cytosol] → 3-oxo-docosa-7,10,13,16,19-all-cis-pentaenoyl-CoA [cytosol] + CO2 [cytosol] + CoA [cytosol]. (No4), encoded by ELOVL6.
- 0.00079365 prot_O60427 [extracellular] + pmet_HMR_2484 [cytosol] → (5Z,8Z,11Z,14Z,17Z)-eicosapentaenoyl-CoA [cytosol] + 2 H2O [cytosol] + NADP+ [cytosol]. (No2), encoded by FADS1.
- 0.00079365 prot_Q9Y5Q0 [extracellular] + pmet_HMR_2484 [cytosol] → (5Z,8Z,11Z,14Z,17Z)-eicosapentaenoyl-CoA [cytosol] + 2 H2O [cytosol] + NADP+ [cytosol]. (No3), encoded by FADS3.
- (8Z,11Z,14Z,17Z)-eicosatetraenoyl-CoA + H+ + malonyl-CoA → pmet_HMR_2515 in the cytosol. (arm), encoded by ELOVL5 or ELOVL1 or ELOVL7 or ELOVL6.
- 0.00010288 prot_Q9NYP7 [extracellular] + pmet_HMR_2515 [cytosol] → 3-oxo-docosa-10,13,16,19-all-cis-tetraenoyl-CoA [cytosol] + CO2 [cytosol] + CoA [cytosol]. (No1), encoded by ELOVL5.
- 3-oxo-docosa-10,13,16,19-all-cis-tetraenoyl-CoA [cytosol] + H+ [cytosol] + NADPH [cytosol] + 4.7893e-05 prot_Q53GQ0 [extracellular] → 3(S)-hydroxy-docosa-10,13,16,19-all-cis-tetraenoyl-CoA [cytosol] + NADP+ [cytosol]. (No1), encoded by HSD17B12.
- 3(S)-hydroxy-docosa-10,13,16,19-all-cis-tetraenoyl-CoA → pmet_HMR_2518 in the cytosol. (arm), encoded by HACD3 or HIGD2A or HACD1 or HACD2.
- 6.6138e-11 prot_Q9P035 [extracellular] + pmet_HMR_2518 [cytosol] → H2O [cytosol] + trans,cis,cis,cis,cis-2,10,13,16,19-docosapentaenoyl-CoA [cytosol]. (No1), encoded by HACD3.
- H+ [cytosol] + NADPH [cytosol] + trans,cis,cis,cis,cis-2,10,13,16,19-docosapentaenoyl-CoA [cytosol] + 0.0016244 prot_Q9NZ01 [extracellular] → 10,13,16,19-docosatetraenoyl-CoA [cytosol] + NADP+ [cytosol]. (No1), encoded by TECR.
- 10,13,16,19-docosatetraenoyl-CoA + H+ + malonyl-CoA → pmet_HMR_2522 in the cytosol. (arm), encoded by ELOVL5 or ELOVL1 or ELOVL7 or ELOVL6.
- 0.00010288 prot_Q9NYP7 [extracellular] + pmet_HMR_2522 [cytosol] → 3-oxo-tetracosa-12,15,18,21-all-cis-tetraenoyl-CoA [cytosol] + CO2 [cytosol] + CoA [cytosol]. (No1), encoded by ELOVL5.
- 3-oxo-tetracosa-12,15,18,21-all-cis-tetraenoyl-CoA [cytosol] + H+ [cytosol] + NADPH [cytosol] + 4.7893e-05 prot_Q53GQ0 [extracellular] → 3(S)-hydroxy-tetracosa-12,15,18,21-all-cis-tetraenoyl-CoA [cytosol] + NADP+ [cytosol]. (No1), encoded by HSD17B12.
- 3(S)-hydroxy-tetracosa-12,15,18,21-all-cis-tetraenoyl-CoA → pmet_HMR_2526 in the cytosol. (arm), encoded by HACD3 or HIGD2A or HACD1 or HACD2.
- 6.6138e-11 prot_Q9P035 [extracellular] + pmet_HMR_2526 [cytosol] → H2O [cytosol] + trans,cis,cis,cis,cis-2,12,15,18,21-tetracosapentaenoyl-CoA [cytosol]. (No1), encoded by HACD3.
- H+ [cytosol] + NADPH [cytosol] + trans,cis,cis,cis,cis-2,12,15,18,21-tetracosapentaenoyl-CoA [cytosol] + 0.0016244 prot_Q9NZ01 [extracellular] → 12,15,18,21-tetracosatetraenoyl-CoA [cytosol] + NADP+ [cytosol]. (No1), encoded by TECR.
- 6.6138e-11 prot_Q9BW72 [extracellular] + pmet_HMR_2526 [cytosol] → H2O [cytosol] + trans,cis,cis,cis,cis-2,12,15,18,21-tetracosapentaenoyl-CoA [cytosol]. (No2), encoded by HIGD2A.
- 6.6138e-11 prot_B0YJ81 [extracellular] + pmet_HMR_2526 [cytosol] → H2O [cytosol] + trans,cis,cis,cis,cis-2,12,15,18,21-tetracosapentaenoyl-CoA [cytosol]. (No3), encoded by HACD1.
- 6.6138e-11 prot_Q6Y1H2 [extracellular] + pmet_HMR_2526 [cytosol] → H2O [cytosol] + trans,cis,cis,cis,cis-2,12,15,18,21-tetracosapentaenoyl-CoA [cytosol]. (No4), encoded by HACD2.
- 0.00010288 prot_Q9BW60 [extracellular] + pmet_HMR_2522 [cytosol] → 3-oxo-tetracosa-12,15,18,21-all-cis-tetraenoyl-CoA [cytosol] + CO2 [cytosol] + CoA [cytosol]. (No2), encoded by ELOVL1.
- 0.00010288 prot_A1L3X0 [extracellular] + pmet_HMR_2522 [cytosol] → 3-oxo-tetracosa-12,15,18,21-all-cis-tetraenoyl-CoA [cytosol] + CO2 [cytosol] + CoA [cytosol]. (No3), encoded by ELOVL7.
- 0.00010288 prot_Q9H5J4 [extracellular] + pmet_HMR_2522 [cytosol] → 3-oxo-tetracosa-12,15,18,21-all-cis-tetraenoyl-CoA [cytosol] + CO2 [cytosol] + CoA [cytosol]. (No4), encoded by ELOVL6.
- 6.6138e-11 prot_Q9BW72 [extracellular] + pmet_HMR_2518 [cytosol] → H2O [cytosol] + trans,cis,cis,cis,cis-2,10,13,16,19-docosapentaenoyl-CoA [cytosol]. (No2), encoded by HIGD2A.
- 6.6138e-11 prot_B0YJ81 [extracellular] + pmet_HMR_2518 [cytosol] → H2O [cytosol] + trans,cis,cis,cis,cis-2,10,13,16,19-docosapentaenoyl-CoA [cytosol]. (No3), encoded by HACD1.
- 6.6138e-11 prot_Q6Y1H2 [extracellular] + pmet_HMR_2518 [cytosol] → H2O [cytosol] + trans,cis,cis,cis,cis-2,10,13,16,19-docosapentaenoyl-CoA [cytosol]. (No4), encoded by HACD2.
- 0.00010288 prot_Q9BW60 [extracellular] + pmet_HMR_2515 [cytosol] → 3-oxo-docosa-10,13,16,19-all-cis-tetraenoyl-CoA [cytosol] + CO2 [cytosol] + CoA [cytosol]. (No2), encoded by ELOVL1.
- 0.00010288 prot_A1L3X0 [extracellular] + pmet_HMR_2515 [cytosol] → 3-oxo-docosa-10,13,16,19-all-cis-tetraenoyl-CoA [cytosol] + CO2 [cytosol] + CoA [cytosol]. (No3), encoded by ELOVL7.
- 0.00010288 prot_Q9H5J4 [extracellular] + pmet_HMR_2515 [cytosol] → 3-oxo-docosa-10,13,16,19-all-cis-tetraenoyl-CoA [cytosol] + CO2 [cytosol] + CoA [cytosol]. (No4), encoded by ELOVL6.
- 6.6138e-11 prot_Q9BW72 [extracellular] + pmet_HMR_2480 [cytosol] → eicosa-(2E,8Z,11Z,14Z,17Z)-pentaenoyl-CoA [cytosol] + H2O [cytosol]. (No2), encoded by HIGD2A.
- 6.6138e-11 prot_B0YJ81 [extracellular] + pmet_HMR_2480 [cytosol] → eicosa-(2E,8Z,11Z,14Z,17Z)-pentaenoyl-CoA [cytosol] + H2O [cytosol]. (No3), encoded by HACD1.
- 6.6138e-11 prot_Q6Y1H2 [extracellular] + pmet_HMR_2480 [cytosol] → eicosa-(2E,8Z,11Z,14Z,17Z)-pentaenoyl-CoA [cytosol] + H2O [cytosol]. (No4), encoded by HACD2.
- 0.00010288 prot_Q9BW60 [extracellular] + pmet_HMR_2475 [cytosol] → 3-keto-eicosa-8,11,14,17-all-cis-tetraenoyl-CoA [cytosol] + CO2 [cytosol] + CoA [cytosol]. (No2), encoded by ELOVL1.
- 0.00010288 prot_A1L3X0 [extracellular] + pmet_HMR_2475 [cytosol] → 3-keto-eicosa-8,11,14,17-all-cis-tetraenoyl-CoA [cytosol] + CO2 [cytosol] + CoA [cytosol]. (No3), encoded by ELOVL7.
- 0.00010288 prot_Q9H5J4 [extracellular] + pmet_HMR_2475 [cytosol] → 3-keto-eicosa-8,11,14,17-all-cis-tetraenoyl-CoA [cytosol] + CO2 [cytosol] + CoA [cytosol]. (No4), encoded by ELOVL6.
- 0.00079365 prot_O60427 [extracellular] + pmet_HMR_2472 [cytosol] → (6Z,9Z,12Z,15Z)-octadecatetraenoyl-CoA [cytosol] + 2 H2O [cytosol] + NADP+ [cytosol]. (No2), encoded by FADS1.
- 0.00079365 prot_Q9Y5Q0 [extracellular] + pmet_HMR_2472 [cytosol] → (6Z,9Z,12Z,15Z)-octadecatetraenoyl-CoA [cytosol] + 2 H2O [cytosol] + NADP+ [cytosol]. (No3), encoded by FADS3.
- (6Z,9Z,12Z,15Z,18Z,21Z)-tetracosahexaenoyl-CoA + O2 → pmet_HMR_2510 in the peroxisome. (arm), encoded by ACOX3 or ACOX1.
- 12.8601 prot_O15254 [extracellular] + pmet_HMR_2510 [peroxisome] → delta2-THA-CoA [peroxisome] + H2O2 [peroxisome]. (No1), encoded by ACOX3.
- delta2-THA-CoA [peroxisome] + H2O [peroxisome] + 1.5288e-07 prot_P40939 [extracellular] + 1.5288e-07 prot_Q08426 [extracellular] + 1.5288e-07 prot_O75521 [extracellular] + 1.5288e-07 prot_P42126 [extracellular] → 3-hydroxy-THA-CoA [peroxisome]. (No1), encoded by HADHA and EHHADH and ECI1 and ECI2.
- 3-hydroxy-THA-CoA [peroxisome] + NAD+ [peroxisome] + 1.5288e-07 prot_Q08426 [extracellular] + 1.5288e-07 prot_P09110 [extracellular] + 1.5288e-07 prot_P51659 [extracellular] → 3-keto-THA-CoA [peroxisome] + H+ [peroxisome] + NADH [peroxisome]. (No1), encoded by ACAA1 and EHHADH and HSD17B4.
- 3-keto-THA-CoA [peroxisome] + CoA [peroxisome] + 1.8769e-05 prot_P09110 [extracellular] + 1.8769e-05 prot_Q9ULV0 [extracellular] → (4Z,7Z,10Z,13Z,16Z,19Z)-docosahexaenoyl-CoA [peroxisome] + acetyl-CoA [peroxisome]. (No1), encoded by ACAA1 and MYO5B.
- pmet_HMR_2510 [peroxisome] + 12.8601 prot_Q15067 [extracellular] → delta2-THA-CoA [peroxisome] + H2O2 [peroxisome]. (No2), encoded by ACOX1.
- H+ + linolenoyl-CoA + malonyl-CoA → pmet_HMR_2530 in the cytosol. (arm), encoded by ELOVL5 or ELOVL1 or ELOVL7 or ELOVL6.
- 0.00010288 prot_Q9NYP7 [extracellular] + pmet_HMR_2530 [cytosol] → 3-oxoeicosa-cis,cis,cis-11,14,17-trienoyl-CoA [cytosol] + CO2 [cytosol] + CoA [cytosol]. (No1), encoded by ELOVL5.
- 3-oxoeicosa-cis,cis,cis-11,14,17-trienoyl-CoA [cytosol] + H+ [cytosol] + NADPH [cytosol] + 4.7893e-05 prot_Q53GQ0 [extracellular] → (3S)-hydroxy-eicosa-cis,cis,cis-11,14,17-trienoyl-CoA [cytosol] + NADP+ [cytosol]. (No1), encoded by HSD17B12.
- (3S)-hydroxy-eicosa-cis,cis,cis-11,14,17-trienoyl-CoA → pmet_HMR_2535 in the cytosol. (arm), encoded by HACD3 or HIGD2A or HACD1 or HACD2.
- 6.6138e-11 prot_Q9P035 [extracellular] + pmet_HMR_2535 [cytosol] → H2O [cytosol] + trans,cis,cis,cis-2,11,14,17-eicosatetraenoyl-CoA [cytosol]. (No1), encoded by HACD3.
- H+ [cytosol] + NADPH [cytosol] + trans,cis,cis,cis-2,11,14,17-eicosatetraenoyl-CoA [cytosol] + 0.0016244 prot_Q9NZ01 [extracellular] → (11Z,14Z,17Z)-eicosatrienoyl-CoA [cytosol] + NADP+ [cytosol]. (No1), encoded by TECR.
- (11Z,14Z,17Z)-eicosatrienoyl-CoA + H+ + malonyl-CoA → pmet_HMR_2540 in the cytosol. (arm), encoded by ELOVL5 or ELOVL1 or ELOVL7 or ELOVL6.
- 0.00010288 prot_Q9NYP7 [extracellular] + pmet_HMR_2540 [cytosol] → 3-oxo-docosa-13,16,19-all-cis-trienoyl-CoA [cytosol] + CO2 [cytosol] + CoA [cytosol]. (No1), encoded by ELOVL5.
- 3-oxo-docosa-13,16,19-all-cis-trienoyl-CoA [cytosol] + H+ [cytosol] + NADPH [cytosol] + 4.7893e-05 prot_Q53GQ0 [extracellular] → 3(S)-hydroxy-docosa-13,16,19-all-cis-trienoyl-CoA [cytosol] + NADP+ [cytosol]. (No1), encoded by HSD17B12.
- 3(S)-hydroxy-docosa-13,16,19-all-cis-trienoyl-CoA → pmet_HMR_2542 in the cytosol. (arm), encoded by HACD3 or HIGD2A or HACD1 or HACD2.
- 6.6138e-11 prot_Q9P035 [extracellular] + pmet_HMR_2542 [cytosol] → H2O [cytosol] + trans,cis,cis,cis-2,13,16,19-docosatetraenoyl-CoA [cytosol]. (No1), encoded by HACD3.
- H+ [cytosol] + NADPH [cytosol] + trans,cis,cis,cis-2,13,16,19-docosatetraenoyl-CoA [cytosol] + 0.0016244 prot_Q9NZ01 [extracellular] → 13,16,19-docosatrienoyl-CoA [cytosol] + NADP+ [cytosol]. (No1), encoded by TECR.
- 6.6138e-11 prot_Q9BW72 [extracellular] + pmet_HMR_2542 [cytosol] → H2O [cytosol] + trans,cis,cis,cis-2,13,16,19-docosatetraenoyl-CoA [cytosol]. (No2), encoded by HIGD2A.
- 6.6138e-11 prot_B0YJ81 [extracellular] + pmet_HMR_2542 [cytosol] → H2O [cytosol] + trans,cis,cis,cis-2,13,16,19-docosatetraenoyl-CoA [cytosol]. (No3), encoded by HACD1.
- 6.6138e-11 prot_Q6Y1H2 [extracellular] + pmet_HMR_2542 [cytosol] → H2O [cytosol] + trans,cis,cis,cis-2,13,16,19-docosatetraenoyl-CoA [cytosol]. (No4), encoded by HACD2.
- 0.00010288 prot_Q9BW60 [extracellular] + pmet_HMR_2540 [cytosol] → 3-oxo-docosa-13,16,19-all-cis-trienoyl-CoA [cytosol] + CO2 [cytosol] + CoA [cytosol]. (No2), encoded by ELOVL1.
- 0.00010288 prot_A1L3X0 [extracellular] + pmet_HMR_2540 [cytosol] → 3-oxo-docosa-13,16,19-all-cis-trienoyl-CoA [cytosol] + CO2 [cytosol] + CoA [cytosol]. (No3), encoded by ELOVL7.
- 0.00010288 prot_Q9H5J4 [extracellular] + pmet_HMR_2540 [cytosol] → 3-oxo-docosa-13,16,19-all-cis-trienoyl-CoA [cytosol] + CO2 [cytosol] + CoA [cytosol]. (No4), encoded by ELOVL6.
- 6.6138e-11 prot_Q9BW72 [extracellular] + pmet_HMR_2535 [cytosol] → H2O [cytosol] + trans,cis,cis,cis-2,11,14,17-eicosatetraenoyl-CoA [cytosol]. (No2), encoded by HIGD2A.
- 6.6138e-11 prot_B0YJ81 [extracellular] + pmet_HMR_2535 [cytosol] → H2O [cytosol] + trans,cis,cis,cis-2,11,14,17-eicosatetraenoyl-CoA [cytosol]. (No3), encoded by HACD1.
- 6.6138e-11 prot_Q6Y1H2 [extracellular] + pmet_HMR_2535 [cytosol] → H2O [cytosol] + trans,cis,cis,cis-2,11,14,17-eicosatetraenoyl-CoA [cytosol]. (No4), encoded by HACD2.
- 0.00010288 prot_Q9BW60 [extracellular] + pmet_HMR_2530 [cytosol] → 3-oxoeicosa-cis,cis,cis-11,14,17-trienoyl-CoA [cytosol] + CO2 [cytosol] + CoA [cytosol]. (No2), encoded by ELOVL1.
- 0.00010288 prot_A1L3X0 [extracellular] + pmet_HMR_2530 [cytosol] → 3-oxoeicosa-cis,cis,cis-11,14,17-trienoyl-CoA [cytosol] + CO2 [cytosol] + CoA [cytosol]. (No3), encoded by ELOVL7.
- 0.00010288 prot_Q9H5J4 [extracellular] + pmet_HMR_2530 [cytosol] → 3-oxoeicosa-cis,cis,cis-11,14,17-trienoyl-CoA [cytosol] + CO2 [cytosol] + CoA [cytosol]. (No4), encoded by ELOVL6.
- EPA [cytosol] + O2 [cytosol] + 0.034722 prot_P09917 [extracellular] → 5(S)-HpEPE [cytosol]. (No1), encoded by ALOX5.
- 5(S)-HpEPE + 2 H+ → 5(S)-HEPE + H2O in the cytosol. (reversible), no gene assigned.
- 5(S)-HEPE + H2O → 5(S)-HpEPE + 2 H+ in the cytosol. HMR_2545, no gene assigned.
- 5(S)-HEPE + NADP+ → pmet_HMR_2546 in the cytosol. (arm), encoded by DHRS4 or CBR1 or CBR3.
- pmet_HMR_2546 [cytosol] + 1.1431e-06 prot_Q9BTZ2 [extracellular] → 5-oxo-EPE [cytosol] + H+ [cytosol] + NADPH [cytosol]. (No1), encoded by DHRS4.
- 5-oxo-EPE + H+ + NADPH → pmet_HMR_2546_REV in the cytosol. (reversible) (arm), encoded by DHRS4 or CBR1 or CBR3.
- 1.5518e-06 prot_Q9BTZ2 [extracellular] + pmet_HMR_2546_REV [cytosol] → 5(S)-HEPE [cytosol] + NADP+ [cytosol]. (reversible) (No1), encoded by DHRS4.
- 1.5518e-06 prot_P16152 [extracellular] + pmet_HMR_2546_REV [cytosol] → 5(S)-HEPE [cytosol] + NADP+ [cytosol]. (reversible) (No2), encoded by CBR1.
- 1.5518e-06 prot_O75828 [extracellular] + pmet_HMR_2546_REV [cytosol] → 5(S)-HEPE [cytosol] + NADP+ [cytosol]. (reversible) (No3), encoded by CBR3.
- pmet_HMR_2546 [cytosol] + 1.1431e-06 prot_P16152 [extracellular] → 5-oxo-EPE [cytosol] + H+ [cytosol] + NADPH [cytosol]. (No2), encoded by CBR1.
- pmet_HMR_2546 [cytosol] + 1.1431e-06 prot_O75828 [extracellular] → 5-oxo-EPE [cytosol] + H+ [cytosol] + NADPH [cytosol]. (No3), encoded by CBR3.
- EPA + O2 → pmet_HMR_2557 in the cytosol. (arm), encoded by PTGS2 or PTGS1.
- pmet_HMR_2557 [cytosol] + 5.2659e-08 prot_P35354 [extracellular] → 15(R)-HpEPE [cytosol]. (No1), encoded by PTGS2.
- 15(R)-HpEPE + 2 H+ → 15(R)-HEPE + H2O in the cytosol. (reversible), no gene assigned.
- 15(R)-HEPE + H2O → 15(R)-HpEPE + 2 H+ in the cytosol. HMR 2560, no gene assigned.
- 15(R)-HEPE [cytosol] + O2 [cytosol] + 0.034722 prot_P09917 [extracellular] → 5(S),6(S)-epoxy-15(R)-HEPE [cytosol] + H2O [cytosol]. (No1), encoded by ALOX5.
- 5(S),6(S)-epoxy-15(R)-HEPE [cytosol] + H2O [cytosol] + 0.00020745 prot_P07099 [extracellular] → 15-epi-lipoxin B5 [cytosol]. (No1), encoded by EPHX1.
- 5(S),6(S)-epoxy-15(R)-HEPE [cytosol] + H2O [cytosol] + 0.00020745 prot_P07099 [extracellular] → 15-epi-lipoxin A5 [cytosol]. (No1), encoded by EPHX1.
- pmet_HMR_2557 [cytosol] + 5.2659e-08 prot_P23219 [extracellular] → 15(R)-HpEPE [cytosol]. (No2), encoded by PTGS1.
- EPA [nucleus] + O2 [nucleus] + 0.034722 prot_P09917 [extracellular] → 5(S)-HpEPE [nucleus]. (No1), encoded by ALOX5.
- EPA + O2 → pmet_HMR_2566 in the nucleus. (arm), encoded by PTGS2 or PTGS1.
- 5.2659e-08 prot_P35354 [extracellular] + pmet_HMR_2566 [nucleus] → 15(R)-HpEPE [nucleus]. (No1), encoded by PTGS2.
- 5.2659e-08 prot_P23219 [extracellular] + pmet_HMR_2566 [nucleus] → 15(R)-HpEPE [nucleus]. (No2), encoded by PTGS1.
- EPA + O2 → pmet_HMR_2570 in the endoplasmic reticulum. (arm), encoded by PTGS2 or PTGS1.
- 5.2659e-08 prot_P35354 [extracellular] + pmet_HMR_2570 [endoplasmic reticulum] → 15(R)-HpEPE [endoplasmic reticulum]. (No1), encoded by PTGS2.
- 15(R)-HpEPE + 2 H+ → 15(R)-HEPE + H2O in the endoplasmic reticulum. (reversible), no gene assigned.
- 15(R)-HEPE + H2O → 15(R)-HpEPE + 2 H+ in the endoplasmic reticulum. HMR 2571, no gene assigned.
- 15(R)-HEPE [endoplasmic reticulum] + O2 [endoplasmic reticulum] + 0.034722 prot_P09917 [extracellular] → 5(S),6(S)-epoxy-15(R)-HEPE [endoplasmic reticulum] + H2O [endoplasmic reticulum]. (No1), encoded by ALOX5.
- 5(S),6(S)-epoxy-15(R)-HEPE [endoplasmic reticulum] + H2O [endoplasmic reticulum] + 0.00020745 prot_P07099 [extracellular] → 15-epi-lipoxin A5 [endoplasmic reticulum]. (No1), encoded by EPHX1.
- 5(S),6(S)-epoxy-15(R)-HEPE [endoplasmic reticulum] + H2O [endoplasmic reticulum] + 0.00020745 prot_P07099 [extracellular] → 15-epi-lipoxin B5 [endoplasmic reticulum]. (No1), encoded by EPHX1.
- 5.2659e-08 prot_P23219 [extracellular] + pmet_HMR_2570 [endoplasmic reticulum] → 15(R)-HpEPE [endoplasmic reticulum]. (No2), encoded by PTGS1.
- EPA + O2 → pmet_HMR_2576 in the peroxisome. (arm), encoded by PTGS2 or PTGS1.
- 5.2659e-08 prot_P35354 [extracellular] + pmet_HMR_2576 [peroxisome] → 15(R)-HpEPE [peroxisome]. (No1), encoded by PTGS2.
- 15(R)-HpEPE + 2 H+ → 15(R)-HEPE + H2O in the peroxisome. (reversible), no gene assigned.
- 15(R)-HEPE + H2O → 15(R)-HpEPE + 2 H+ in the peroxisome. HMR_2577, no gene assigned.
- 15(R)-HEPE [peroxisome] + O2 [peroxisome] + 0.034722 prot_P09917 [extracellular] → 5(S),6(S)-epoxy-15(R)-HEPE [peroxisome] + H2O [peroxisome]. (No1), encoded by ALOX5.
- 5(S),6(S)-epoxy-15(R)-HEPE [peroxisome] + H2O [peroxisome] + 0.00020745 prot_P07099 [extracellular] → 15-epi-lipoxin A5 [peroxisome]. (No1), encoded by EPHX1.
- 5(S),6(S)-epoxy-15(R)-HEPE [peroxisome] + H2O [peroxisome] + 0.00020745 prot_P07099 [extracellular] → 15-epi-lipoxin B5 [peroxisome]. (No1), encoded by EPHX1.
- 5.2659e-08 prot_P23219 [extracellular] + pmet_HMR_2576 [peroxisome] → 15(R)-HpEPE [peroxisome]. (No2), encoded by PTGS1.
- EPA + H+ + NADPH + O2 → pmet_HMR_2581 in the cytosol. (arm), encoded by PTGS2 or PTGS1 or TBCB.
- 5.2659e-08 prot_P35354 [extracellular] + pmet_HMR_2581 [cytosol] → H2O [cytosol] + NADP+ [cytosol] + PGH3 [cytosol]. (No1), encoded by PTGS2.
- PGH3 → pmet_HMR_2583 in the cytosol. (arm), encoded by PTGES3 or PTGES2 or PTGES.
- pmet_HMR_2583 [cytosol] + 3.7037e-06 prot_Q15185 [extracellular] → prostaglandin E3 [cytosol]. (No1), encoded by PTGES3.
- prostaglandin E3 → pmet_HMR_2583_REV in the cytosol. (reversible) (arm), encoded by PTGES3 or PTGES2 or PTGES.
- 3.7037e-06 prot_Q15185 [extracellular] + pmet_HMR_2583_REV [cytosol] → PGH3 [cytosol]. (reversible) (No1), encoded by PTGES3.
- 3.7037e-06 prot_Q9H7Z7 [extracellular] + pmet_HMR_2583_REV [cytosol] → PGH3 [cytosol]. (reversible) (No2), encoded by PTGES2.
- 3.7037e-06 prot_O14684 [extracellular] + pmet_HMR_2583_REV [cytosol] → PGH3 [cytosol]. (reversible) (No3), encoded by PTGES.
- pmet_HMR_2583 [cytosol] + 3.7037e-06 prot_Q9H7Z7 [extracellular] → prostaglandin E3 [cytosol]. (No2), encoded by PTGES2.
- pmet_HMR_2583 [cytosol] + 3.7037e-06 prot_O14684 [extracellular] → prostaglandin E3 [cytosol]. (No3), encoded by PTGES.
- 5.2659e-08 prot_P23219 [extracellular] + pmet_HMR_2581 [cytosol] → H2O [cytosol] + NADP+ [cytosol] + PGH3 [cytosol]. (No2), encoded by PTGS1.
- pmet_HMR_2581 [cytosol] + 5.2659e-08 prot_Q99426 [extracellular] → H2O [cytosol] + NADP+ [cytosol] + PGH3 [cytosol]. (No3), encoded by TBCB.
- EPA + H+ + NADPH + O2 → pmet_HMR_2582 in the nucleus. (arm), encoded by PTGS2 or PTGS1 or TBCB.
- 5.2659e-08 prot_P35354 [extracellular] + pmet_HMR_2582 [nucleus] → H2O [nucleus] + NADP+ [nucleus] + PGH3 [nucleus]. (No1), encoded by PTGS2.
- PGH3 → pmet_HMR_2584 in the nucleus. (arm), encoded by PTGES3 or PTGES2 or PTGES.
- 3.7037e-06 prot_Q15185 [extracellular] + pmet_HMR_2584 [nucleus] → prostaglandin E3 [nucleus]. (No1), encoded by PTGES3.
- prostaglandin E3 → pmet_HMR_2584_REV in the nucleus. (reversible) (arm), encoded by PTGES3 or PTGES2 or PTGES.
- 3.7037e-06 prot_Q15185 [extracellular] + pmet_HMR_2584_REV [nucleus] → PGH3 [nucleus]. (reversible) (No1), encoded by PTGES3.
- 3.7037e-06 prot_Q9H7Z7 [extracellular] + pmet_HMR_2584_REV [nucleus] → PGH3 [nucleus]. (reversible) (No2), encoded by PTGES2.
- 3.7037e-06 prot_O14684 [extracellular] + pmet_HMR_2584_REV [nucleus] → PGH3 [nucleus]. (reversible) (No3), encoded by PTGES.
- 3.7037e-06 prot_Q9H7Z7 [extracellular] + pmet_HMR_2584 [nucleus] → prostaglandin E3 [nucleus]. (No2), encoded by PTGES2.
- 3.7037e-06 prot_O14684 [extracellular] + pmet_HMR_2584 [nucleus] → prostaglandin E3 [nucleus]. (No3), encoded by PTGES.
- 5.2659e-08 prot_P23219 [extracellular] + pmet_HMR_2582 [nucleus] → H2O [nucleus] + NADP+ [nucleus] + PGH3 [nucleus]. (No2), encoded by PTGS1.
- 5.2659e-08 prot_Q99426 [extracellular] + pmet_HMR_2582 [nucleus] → H2O [nucleus] + NADP+ [nucleus] + PGH3 [nucleus]. (No3), encoded by TBCB.
- (18R)-HEPE [cytosol] + O2 [cytosol] + 0.034722 prot_P09917 [extracellular] → 5,6-epoxy,(18R)-HEPE [cytosol] + H2O [cytosol]. (No1), encoded by ALOX5.
- 5,6-epoxy,(18R)-HEPE [cytosol] + H2O [cytosol] + 0.034722 prot_P09917 [extracellular] → (18R)-hydroxy-(5Z,8Z,11Z,14Z,16E)-eicosapentaenoic acid [cytosol] + O2 [cytosol]. (reversible) (No1), encoded by ALOX5.
- (18R)-hydroxy-(5Z,8Z,11Z,14Z,16E)-eicosapentaenoic acid [cytosol] + O2 [cytosol] + 0.034722 prot_P09917 [extracellular] → 5,6-epoxy,(18R)-HEPE [cytosol] + H2O [cytosol]. (No1), encoded by ALOX5.
- 5(S)-HEPE + NADP+ → pmet_HMR_2548 in the peroxisome. (arm), encoded by DHRS4 or CBR1 or CBR3.
- 1.1431e-06 prot_Q9BTZ2 [extracellular] + pmet_HMR_2548 [peroxisome] → 5-oxo-EPE [peroxisome] + H+ [peroxisome] + NADPH [peroxisome]. (No1), encoded by DHRS4.
- 5-oxo-EPE + H+ + NADPH → pmet_HMR_2548_REV in the peroxisome. (reversible) (arm), encoded by DHRS4 or CBR1 or CBR3.
- 1.5518e-06 prot_Q9BTZ2 [extracellular] + pmet_HMR_2548_REV [peroxisome] → 5(S)-HEPE [peroxisome] + NADP+ [peroxisome]. (reversible) (No1), encoded by DHRS4.
- 1.5518e-06 prot_P16152 [extracellular] + pmet_HMR_2548_REV [peroxisome] → 5(S)-HEPE [peroxisome] + NADP+ [peroxisome]. (reversible) (No2), encoded by CBR1.
- 1.5518e-06 prot_O75828 [extracellular] + pmet_HMR_2548_REV [peroxisome] → 5(S)-HEPE [peroxisome] + NADP+ [peroxisome]. (reversible) (No3), encoded by CBR3.
- 1.1431e-06 prot_P16152 [extracellular] + pmet_HMR_2548 [peroxisome] → 5-oxo-EPE [peroxisome] + H+ [peroxisome] + NADPH [peroxisome]. (No2), encoded by CBR1.
- 1.1431e-06 prot_O75828 [extracellular] + pmet_HMR_2548 [peroxisome] → 5-oxo-EPE [peroxisome] + H+ [peroxisome] + NADPH [peroxisome]. (No3), encoded by CBR3.
- H2O [cytosol] + leukotriene A5 [cytosol] + 0.00013355 prot_P09960 [extracellular] → leukotriene B5 [cytosol]. (No1), encoded by LTA4H.
- leukotriene B5 [cytosol] + 0.00013355 prot_P09960 [extracellular] → H2O [cytosol] + leukotriene A5 [cytosol]. (reversible) (No1), encoded by LTA4H.
- H2O + leukotriene C5 → pmet_HMR_2556 in the cytosol. (arm), encoded by GGT5 or GGT1 or GGT7 or GGTLC3.
- 2.4155e-07 prot_P36269 [extracellular] + pmet_HMR_2556 [cytosol] → glutamate [cytosol] + leukotriene D5 [cytosol]. (No1), encoded by GGT5.
- glutamate + leukotriene D5 → pmet_HMR_2556_REV in the cytosol. (reversible) (arm), encoded by GGT5 or GGT1 or GGT7 or GGTLC3.
- 2.4155e-07 prot_P36269 [extracellular] + pmet_HMR_2556_REV [cytosol] → H2O [cytosol] + leukotriene C5 [cytosol]. (reversible) (No1), encoded by GGT5.
- 2.4155e-07 prot_P19440 [extracellular] + pmet_HMR_2556_REV [cytosol] → H2O [cytosol] + leukotriene C5 [cytosol]. (reversible) (No2), encoded by GGT1.
- 2.4155e-07 prot_Q9UJ14 [extracellular] + pmet_HMR_2556_REV [cytosol] → H2O [cytosol] + leukotriene C5 [cytosol]. (reversible) (No3), encoded by GGT7.
- 2.4155e-07 prot_B5MD39 [extracellular] + pmet_HMR_2556_REV [cytosol] → H2O [cytosol] + leukotriene C5 [cytosol]. (reversible) (No4), encoded by GGTLC3.
- 2.4155e-07 prot_P19440 [extracellular] + pmet_HMR_2556 [cytosol] → glutamate [cytosol] + leukotriene D5 [cytosol]. (No2), encoded by GGT1.
- 2.4155e-07 prot_Q9UJ14 [extracellular] + pmet_HMR_2556 [cytosol] → glutamate [cytosol] + leukotriene D5 [cytosol]. (No3), encoded by GGT7.
- 2.4155e-07 prot_B5MD39 [extracellular] + pmet_HMR_2556 [cytosol] → glutamate [cytosol] + leukotriene D5 [cytosol]. (No4), encoded by GGTLC3.

Genes: FADS2, FADS1, FADS3, ELOVL5, ELOVL1, ELOVL7, ELOVL6, HSD17B12, HACD3, HIGD2A, HACD1, HACD2, TECR, ACOX3, ACOX1, HADHA, EHHADH, ECI1, ECI2, ACAA1, HSD17B4, MYO5B, ALOX5, DHRS4, CBR1, CBR3, LTA4H, GGT5, GGT1, GGT7, GGTLC3, PTGS2, PTGS1, EPHX1, TBCB, PTGES3, PTGES2, PTGES